One subsystem of AGORA2 Escherichia coli S88, a genome-scale metabolic model of Escherichia coli S88, version 2.01: 6 reactions and 4 genes.

- L-ascorbate-6-phosphate + Water => 3-keto-L-gulonate-6-phosphate + proton in the cytosol. L-ascorbate 6-phosphate lactonase (EC 3.1.1.-), encoded by ECS88_RS25495.
- D-Galactarate => 5-Dehydro-4-deoxy-D-glucarate + Water in the cytosol. galactarate dehydratase (EC 4.2.1.42), encoded by ECS88_RS19045.
- 5-Dehydro-4-deoxy-D-glucarate => 2-Hydroxy-3-oxopropanoate + Pyruvate in the cytosol. 5-dehydro-4-deoxyglucarate aldolase (EC 4.1.2.20), encoded by ECS88_RS19035.
- 2-Hydroxy-3-oxopropanoate + Pyruvate <=> 2-Dehydro-3-deoxy-D-glucarate in the cytosol. 2-dehydro-3-deoxyglucarate aldolase (EC 4.1.2.20), encoded by ECS88_RS19035.
- D-glucarate(2-) => 5-Dehydro-4-deoxy-D-glucarate + Water in the cytosol. glucarate dehydratase (EC 4.2.1.40), encoded by ECS88_RS16685.
- D-glucarate(2-) => 2-Dehydro-3-deoxy-D-glucarate + Water in the cytosol. D-glucarate hydro-lyase (EC 4.2.1.40), encoded by ECS88_RS16685.

Subsystem: Ascorbate and aldarate metabolism